# Cardiolipin Biosynthesis CL(18:4(6Z,9Z,12Z,15Z)/18:2(9Z,12Z)/18:4(6Z,9Z,12Z,15Z)/18:2(9Z,12Z)) (SMP0219915)

Organism: Homo sapiens
Category: Metabolic

## Reactions among these elements
1. Dihydroxyacetone phosphate + NADH => Glycerol 3-phosphate + NAD; enzyme: Glycerol-3-phosphate dehydrogenase [NAD(+)], cytoplasmic (GPD1)
2. Stearidonoyl-CoA + Glycerol 3-phosphate => Coenzyme A + LysoPA(18:4(6Z,9Z,12Z,15Z)/0:0); enzyme: Glycerol-3-phosphate acyltransferase (GPAM)

## Proteins
Glycerol-3-phosphate dehydrogenase [NAD(+)], cytoplasmic (GPD1, P21695); 1-Acyl-sn-glycerol-3-phosphate acyltransferase epsilon (AGPAT5, Q9NUQ2); Phosphatidate cytidylyltransferase 2 (CDS2, O95674); CDP-diacylglycerol--glycerol-3-phosphate 3-phosphatidyltransferase, mitochondrial (PGS1, Q32NB8); Phosphatidylglycerophosphatase and protein-tyrosine phosphatase 1 (PTPMT1, Q8WUK0); Cardiolipin synthase (CRLS1, Q9UJA2); Glycerol-3-phosphate acyltransferase

## Genes in the diagram
GPAM

## Metabolites
Coenzyme A; Cytidine monophosphate; Cytidine triphosphate; Dihydroxyacetone phosphate; Glycerol 3-phosphate; Hydrogen Ion; Linoleoyl-CoA; LysoPA(18:4(6Z,9Z,12Z,15Z)/0:0); NAD; NADH; PA(18:4(6Z,9Z,12Z,15Z)/18:2(9Z,12Z)); PG(16:0/16:0); Phosphate; Pyrophosphate; Stearidonoyl-CoA; Water

## Description
Cardiolipin (CL) is an important component of the inner mitochondrial membrane where it constitutes about 20% of the total lipid composition. It is essential for the optimal function of numerous enzymes that are involved in mitochondrial energy metabolism (Wikipedia). Cardiolipin biosynthesis occurs mainly in the mitochondria, but there also exists an alternative synthesis route for CDP-diacylglycerol that takes place in the endoplasmic reticulum. This second route may supplement this pathway. All membrane-localized enzymes are coloured dark green in the image. First, dihydroxyacetone phosphate (or glycerone phosphate) from glycolysis is used by the cytosolic enzyme glycerol-3-phosphate dehydrogenase [NAD(+)] to synthesize sn-glycerol 3-phosphate. Second, the mitochondrial outer membrane enzyme glycerol-3-phosphate acyltransferase esterifies an acyl-group to the sn-1 position of sn-glycerol 3-phosphate to form 1-acyl-sn-glycerol 3-phosphate (lysophosphatidic acid or LPA). Third, the enzyme 1-acyl-sn-glycerol-3-phosphate acyltransferase converts LPA into phosphatidic acid (PA or 1,2-diacyl-sn-glycerol 3-phosphate) by esterifying an acyl-group to the sn-2 position of the glycerol backbone. PA is then transferred to the inner mitochondrial membrane to continue cardiolipin synthesis. Fourth, magnesium-dependent phosphatidate cytidylyltransferase catalyzes the conversion of PA into CDP-diacylglycerol. Fifth, CDP-diacylglycerol--glycerol-3-phosphate 3-phosphatidyltransferase synthesizes phosphatidylglycerophosphate (PGP). Sixth, phosphatidylglycerophosphatase and protein-tyrosine phosphatase dephosphorylates PGP to form phosphatidylglycerol (PG). Last, cardiolipin synthase catalyzes the synthesis of cardiolipin by transferring a phosphatidyl group from a second CDP-diacylglycerol to PG. It requires a divalent metal cation cofactor.

## References
PMID 16678169, PMID 21173190, PMID 22409430, PMID 16460752, PMID 24549054, PMID 7772607, PMID 14702039, PMID 17974005